One subsystem of Magnetospirillum magneticum AMB-1 (ModelSEED/ProjectNotebooks), a genome-scale metabolic model of Paramagnetospirillum magneticum: 20 reactions and 19 genes.
The model file names no subsystems; reactions are grouped by the subsystem or pathway that their identifiers have in BiGG, VMH, KEGG or MetaCyc, so a group may be only a fragment of its pathway.

reaction | equation | compartment | EC | gene rule | PMID
L-Proline:NADP+ 5-oxidoreductase | NADP + L-Proline <=> 1-Pyrroline-5-carboxylate + NADPH + H+ | cytosol | 1.5.1.2 | peg_515 | -
L-Proline:NAD+ 5-oxidoreductase | L-Proline + NAD <=> 1-Pyrroline-5-carboxylate + H+ + NADH | cytosol | 1.5.1.2 | peg_515 | -
Proline dehydrogenase | L-Proline + FAD <=> 1-Pyrroline-5-carboxylate + FADH2 | cytosol | 1.5.99.8 | peg_2208 | -
N2-Acetyl-L-ornithine:2-oxoglutarate aminotransferase | 2-Oxoglutarate + N-Acetylornithine <=> L-Glutamate + 2-Acetamido-5-oxopentanoate | cytosol | 2.6.1.11 | peg_316 or peg_763 | -
N2-Acetyl-L-ornithine:L-glutamate N-acetyltransferase | L-Glutamate + N-Acetylornithine <=> N-Acetyl-L-glutamate + Ornithine | cytosol | 2.3.1.35 | peg_477 | -
Carbamoyl-phosphate:L-ornithine carbamoyltransferase | Carbamoylphosphate + Ornithine => Phosphate + Citrulline + 2 H+ | cytosol | 2.1.3.3 | peg_317 | -
L-Ornithine carboxy-lyase | H+ + Ornithine => Putrescine + CO2 | cytosol | 4.1.1.17 | peg_1238 or peg_977 | -
Agmatine amidinohydrolase | H2O + Agmatine <=> Putrescine + Urea | cytosol | 3.5.3.11 | peg_976 | -
Urea:carbon-dioxide ligase (ADP-forming) | ATP + H2CO3 + Urea => ADP + Phosphate + H+ + Allophanate | cytosol | 6.3.4.6 | peg_1484 or peg_2679 | -
Urea-1-carboxylate amidohydrolase | H2O + 3 H+ + Allophanate => 2 CO2 + 2 NH3 | cytosol | 3.5.1.54 | peg_2678 | -
ATP:N-acetyl-L-glutamate 5-phosphotransferase | N-Acetyl-L-glutamate + ATP + H+ <=> ADP + n-acetylglutamyl-phosphate | cytosol | 2.7.2.8 | peg_531 or peg_3915 | -
N-Acetyl-L-glutamate-5-semialdehyde:NADP+ 5-oxidoreductase | NADPH + n-acetylglutamyl-phosphate => NADP + Phosphate + 2-Acetamido-5-oxopentanoate | cytosol | 1.2.1.38 | peg_1571 | -
ATP:L-glutamate 5-phosphotransferase | ATP + H+ + L-Glutamate <=> ADP + L-Glutamyl 5-phosphate | cytosol | 2.7.2.11 | peg_3660 | -
L-Glutamate-5-semialdehyde:NADP+ 5-oxidoreductase (phosphorylationg) | NADPH + L-Glutamyl 5-phosphate => NADP + L-Glutamate5-semialdehyde + Phosphate | cytosol | 1.2.1.41 | peg_3662 | -
L-glutamate 5-semialdehyde dehydratase (spontaneous) | L-Glutamate5-semialdehyde => H2O + 1-Pyrroline-5-carboxylate + H+ | cytosol | - | none (spontaneous) | -
L-Glutamate 5-semialdehyde:NAD+ oxidoreductase | H2O + L-Glutamate5-semialdehyde + NAD <=> 2 H+ + L-Glutamate + NADH | cytosol | 1.2.1.88, 1.5.1.12 | peg_2208 | -
Acetyl-CoA:L-glutamate N-acetyltransferase | Acetyl-CoA + L-Glutamate => N-Acetyl-L-glutamate + H+ + CoA | cytosol | 2.3.1.1 | peg_477 | -
4-aminobutanal:NAD+ 1-oxidoreductase | H2O + 4-Aminobutanal + NAD <=> 2 H+ + GABA + NADH | cytosol | 1.2.1.-, 1.2.1.19, 1.2.1.3 | peg_3237 or peg_2292 | -
4-Aminobutyraldehyde:NAD+ oxidoreductase | NADP + H2O + 4-Aminobutanal <=> NADPH + 2 H+ + GABA | cytosol | 1.2.1.3 | peg_3237 or peg_2292 | -
trans-4-Hydroxy-L-proline:NAD+ oxidoreductase | trans-4-Hydroxy-L-proline + FAD <=> 3-Hydroxy-L-1-pyrroline-5-carboxylate + FADH2 | cytosol | 1.5.-.- | peg_2208 | -

Genes: peg_515, peg_477, peg_316, peg_763, peg_1484, peg_2679, peg_3237, peg_2292, peg_3660, peg_2208, peg_317, peg_3662, peg_531, peg_3915, peg_976, peg_1571, peg_1238, peg_977, peg_2678

Subsystem: Arginine and proline metabolism